Exchange/demand reactions in Homo sapiens (part 3 of 4)
Subsystem of ecModel_batch (SysBioChalmers/EnzymeConstrained_humanModels), a genome-scale metabolic model of Homo sapiens. It holds 1162 reactions.

reaction | equation | compartment | EC | gene rule | PMID
Exchange of L-Oleoylcarnitine (reversible) | octadecenoylcarnitine(5) [boundary] => octadecenoylcarnitine(5) [extracellular] | several | - | - | -
Exchange of O-Octadecanoyl-R-Carnitine | stearoylcarnitine [extracellular] => stearoylcarnitine [boundary] | several | - | - | -
Exchange of O-Octadecanoyl-R-Carnitine (reversible) | stearoylcarnitine [boundary] => stearoylcarnitine [extracellular] | several | - | - | -
Exchange of L-Palmitoylcarnitine | L-palmitoylcarnitine [extracellular] => L-palmitoylcarnitine [boundary] | several | - | - | -
Exchange of L-Palmitoylcarnitine (reversible) | L-palmitoylcarnitine [boundary] => L-palmitoylcarnitine [extracellular] | several | - | - | -
Exchange of Palmitoleoyl-Carnitine | palmitoleoyl-carnitine [extracellular] => palmitoleoyl-carnitine [boundary] | several | - | - | -
Exchange of Palmitoleoyl-Carnitine (reversible) | palmitoleoyl-carnitine [boundary] => palmitoleoyl-carnitine [extracellular] | several | - | - | -
Exchange of 12-Hydroperoxyeicosa-5, 8, 10, 14-Tetraenoate | 12(S)-HPETE [extracellular] => 12(S)-HPETE [boundary] | several | - | - | -
Exchange of 12-Hydroperoxyeicosa-5, 8, 10, 14-Tetraenoate (reversible) | 12(S)-HPETE [boundary] => 12(S)-HPETE [extracellular] | several | - | - | -
Exchange of N-Acetylmethionine | N-acetylmethionine [extracellular] => N-acetylmethionine [boundary] | several | - | - | -
Exchange of N-Acetylmethionine (reversible) | N-acetylmethionine [boundary] => N-acetylmethionine [extracellular] | several | - | - | -
Transport of 5Beta-Cholestane-3Alpha, 7Alpha, 12Alpha, 24S, 25-Pentol, ABC Transport | 5beta-cholestane-3alpha,7alpha,12alpha,24s,25-pentol [extracellular] => 5beta-cholestane-3alpha,7alpha,12alpha,24s,25-pentol [boundary] | several | - | - | -
Transport of 5Beta-Cholestane-3Alpha, 7Alpha, 12Alpha, 24S, 25-Pentol, ABC Transport (reversible) | 5beta-cholestane-3alpha,7alpha,12alpha,24s,25-pentol [boundary] => 5beta-cholestane-3alpha,7alpha,12alpha,24s,25-pentol [extracellular] | several | - | - | -
Exchange of 15-Hydroxy- (8Z, 11Z, 13E)-Eicosatrienoate | 15(S)-HETrE [extracellular] => 15(S)-HETrE [boundary] | several | - | - | -
Exchange of 15-Hydroxy- (8Z, 11Z, 13E)-Eicosatrienoate (reversible) | 15(S)-HETrE [boundary] => 15(S)-HETrE [extracellular] | several | - | - | -
Exchange of Homogentisate | homogentisate [extracellular] => homogentisate [boundary] | several | - | - | -
Exchange of Homogentisate (reversible) | homogentisate [boundary] => homogentisate [extracellular] | several | - | - | -
Exchange of 2-Linoleoylglycerophosphocholine | 2-Linoleoylglycerophosphocholine [extracellular] => 2-Linoleoylglycerophosphocholine [boundary] | several | - | - | -
Exchange of 2-Linoleoylglycerophosphocholine (reversible) | 2-Linoleoylglycerophosphocholine [boundary] => 2-Linoleoylglycerophosphocholine [extracellular] | several | - | - | -
Exchange of 2-Oleoylglycerophosphocholine | 2-Oleoylglycerophosphocholine [extracellular] => 2-Oleoylglycerophosphocholine [boundary] | several | - | - | -
Exchange of 2-Oleoylglycerophosphocholine (reversible) | 2-Oleoylglycerophosphocholine [boundary] => 2-Oleoylglycerophosphocholine [extracellular] | several | - | - | -
Exchange of 2-Stearoylglycerophosphocholine | 2-Stearoylglycerophosphocholine [extracellular] => 2-Stearoylglycerophosphocholine [boundary] | several | - | - | -
Exchange of 2-Stearoylglycerophosphocholine (reversible) | 2-Stearoylglycerophosphocholine [boundary] => 2-Stearoylglycerophosphocholine [extracellular] | several | - | - | -
Exchange of 1-Arachidonoyl-Glycero-3-Phosphocholine | 1-Arachidonoyl-Glycero-3-Phosphocholine [extracellular] => 1-Arachidonoyl-Glycero-3-Phosphocholine [boundary] | several | - | - | -
Exchange of 1-Arachidonoyl-Glycero-3-Phosphocholine (reversible) | 1-Arachidonoyl-Glycero-3-Phosphocholine [boundary] => 1-Arachidonoyl-Glycero-3-Phosphocholine [extracellular] | several | - | - | -
Exchange of 1-Docosahexaenoylglycerophosphocholine | 1-Docosahexaenoylglycerophosphocholine [extracellular] => 1-Docosahexaenoylglycerophosphocholine [boundary] | several | - | - | -
Exchange of 1-Docosahexaenoylglycerophosphocholine (reversible) | 1-Docosahexaenoylglycerophosphocholine [boundary] => 1-Docosahexaenoylglycerophosphocholine [extracellular] | several | - | - | -
Exchange of 1-Eicosadienoylglycerophosphocholine (Delta 11, 14) | 1-Eicosadienoylglycerophosphocholine (Delta 11,14) [extracellular] => 1-Eicosadienoylglycerophosphocholine (Delta 11,14) [boundary] | several | - | - | -
Exchange of 1-Eicosadienoylglycerophosphocholine (Delta 11, 14) (reversible) | 1-Eicosadienoylglycerophosphocholine (Delta 11,14) [boundary] => 1-Eicosadienoylglycerophosphocholine (Delta 11,14) [extracellular] | several | - | - | -
Exchange of 1-Eicosatrienoylglycerophosphocholine (Delta 11, 14, 17) | 1-Eicosatrienoylglycerophosphocholine (Delta 11, 14, 17) [extracellular] => 1-Eicosatrienoylglycerophosphocholine (Delta 11, 14, 17) [boundary] | several | - | - | -
Exchange of 1-Eicosatrienoylglycerophosphocholine (Delta 11, 14, 17) (reversible) | 1-Eicosatrienoylglycerophosphocholine (Delta 11, 14, 17) [boundary] => 1-Eicosatrienoylglycerophosphocholine (Delta 11, 14, 17) [extracellular] | several | - | - | -
Exchange of 1-Heptadecanoylglycerophosphocholine | 1-Heptadecanoylglycerophosphocholine [extracellular] => 1-Heptadecanoylglycerophosphocholine [boundary] | several | - | - | -
Exchange of 1-Heptadecanoylglycerophosphocholine (reversible) | 1-Heptadecanoylglycerophosphocholine [boundary] => 1-Heptadecanoylglycerophosphocholine [extracellular] | several | - | - | -
Exchange of 1-Linoleoylglycerophosphocholine (Delta 9, 12) | 1-Linoleoylglycerophosphocholine (Delta 9,12) [extracellular] => 1-Linoleoylglycerophosphocholine (Delta 9,12) [boundary] | several | - | - | -
Exchange of 1-Linoleoylglycerophosphocholine (Delta 9, 12) (reversible) | 1-Linoleoylglycerophosphocholine (Delta 9,12) [boundary] => 1-Linoleoylglycerophosphocholine (Delta 9,12) [extracellular] | several | - | - | -
Exchange of 1-Myristoylglycerophosphocholine | 1-Myristoylglycerophosphocholine [extracellular] => 1-Myristoylglycerophosphocholine [boundary] | several | - | - | -
Exchange of 1-Myristoylglycerophosphocholine (reversible) | 1-Myristoylglycerophosphocholine [boundary] => 1-Myristoylglycerophosphocholine [extracellular] | several | - | - | -
Exchange of 1-Pentadecanoylglycerophosphocholine, Sn1-Lpc (15:0) | 1-Pentadecanoylglycerophosphocholine, Sn1-Lpc (15:0) [extracellular] => 1-Pentadecanoylglycerophosphocholine, Sn1-Lpc (15:0) [boundary] | several | - | - | -
Exchange of 1-Pentadecanoylglycerophosphocholine, Sn1-Lpc (15:0) (reversible) | 1-Pentadecanoylglycerophosphocholine, Sn1-Lpc (15:0) [boundary] => 1-Pentadecanoylglycerophosphocholine, Sn1-Lpc (15:0) [extracellular] | several | - | - | -
Exchange of 1-Octadeca-Trienoylglycerophosphocholine, Sn1-Lpc (18:3, Delta 9, 12, 15) | 1-Octadeca-Trienoylglycerophosphocholine, Sn1-Lpc (18:3, Delta 9, 12, 15) [extracellular] => 1-Octadeca-Trienoylglycerophosphocholine, Sn1-Lpc (18:3, Delta 9, 12, 15) [boundary] | several | - | - | -
Exchange of 1-Octadeca-Trienoylglycerophosphocholine, Sn1-Lpc (18:3, Delta 9, 12, 15) (reversible) | 1-Octadeca-Trienoylglycerophosphocholine, Sn1-Lpc (18:3, Delta 9, 12, 15) [boundary] => 1-Octadeca-Trienoylglycerophosphocholine, Sn1-Lpc (18:3, Delta 9, 12, 15) [extracellular] | several | - | - | -
Exchange of 1-Octadeca-Trienoylglycerophosphocholine, Sn1-Lpc (18:3, Delta 6, 9, 12) | 1-Octadeca-Trienoylglycerophosphocholine, Sn1-Lpc (18:3, Delta 6, 9, 12) [extracellular] => 1-Octadeca-Trienoylglycerophosphocholine, Sn1-Lpc (18:3, Delta 6, 9, 12) [boundary] | several | - | - | -
Exchange of 1-Octadeca-Trienoylglycerophosphocholine, Sn1-Lpc (18:3, Delta 6, 9, 12) (reversible) | 1-Octadeca-Trienoylglycerophosphocholine, Sn1-Lpc (18:3, Delta 6, 9, 12) [boundary] => 1-Octadeca-Trienoylglycerophosphocholine, Sn1-Lpc (18:3, Delta 6, 9, 12) [extracellular] | several | - | - | -
Exchange of 1-NoNADecanoylglycerophosphocholine, Sn1-Lpc (19:0) | 1-Nonadecanoylglycerophosphocholine, Sn1-Lpc (19:0) [extracellular] => 1-Nonadecanoylglycerophosphocholine, Sn1-Lpc (19:0) [boundary] | several | - | - | -
Exchange of 1-NoNADecanoylglycerophosphocholine, Sn1-Lpc (19:0) (reversible) | 1-Nonadecanoylglycerophosphocholine, Sn1-Lpc (19:0) [boundary] => 1-Nonadecanoylglycerophosphocholine, Sn1-Lpc (19:0) [extracellular] | several | - | - | -
Exchange of 1-Eicosenoylglycerophosphocholine (Delta 11) , Sn1-Lpc (20:1) | 1-Eicosenoylglycerophosphocholine (Delta 11) ,Sn1-Lpc (20:1) [extracellular] => 1-Eicosenoylglycerophosphocholine (Delta 11) ,Sn1-Lpc (20:1) [boundary] | several | - | - | -
Exchange of 1-Eicosenoylglycerophosphocholine (Delta 11) , Sn1-Lpc (20:1) (reversible) | 1-Eicosenoylglycerophosphocholine (Delta 11) ,Sn1-Lpc (20:1) [boundary] => 1-Eicosenoylglycerophosphocholine (Delta 11) ,Sn1-Lpc (20:1) [extracellular] | several | - | - | -
Exchange of 1-Dihomo-Linolenoylglycerophosphocholine (20:3, Delta 8, 11, 14), Lysopc A C20:3 | 1-Dihomo-Linolenoylglycerophosphocholine (20:3, Delta 8, 11, 14), Lysopc A C20:3 [extracellular] => 1-Dihomo-Linolenoylglycerophosphocholine (20:3, Delta 8, 11, 14), Lysopc A C20:3 [boundary] | several | - | - | -
Exchange of 1-Dihomo-Linolenoylglycerophosphocholine (20:3, Delta 8, 11, 14), Lysopc A C20:3 (reversible) | 1-Dihomo-Linolenoylglycerophosphocholine (20:3, Delta 8, 11, 14), Lysopc A C20:3 [boundary] => 1-Dihomo-Linolenoylglycerophosphocholine (20:3, Delta 8, 11, 14), Lysopc A C20:3 [extracellular] | several | - | - | -
Exchange of 1-Eicosatetraenoylglycerophosphocholine (Delta 8, 11, 14, 17), Sn1-Lpc (20:4) | 1-Eicosatetraenoylglycerophosphocholine (Delta 8, 11, 14, 17), Sn1-Lpc (20:4) [extracellular] => 1-Eicosatetraenoylglycerophosphocholine (Delta 8, 11, 14, 17), Sn1-Lpc (20:4) [boundary] | several | - | - | -
Exchange of 1-Eicosatetraenoylglycerophosphocholine (Delta 8, 11, 14, 17), Sn1-Lpc (20:4) (reversible) | 1-Eicosatetraenoylglycerophosphocholine (Delta 8, 11, 14, 17), Sn1-Lpc (20:4) [boundary] => 1-Eicosatetraenoylglycerophosphocholine (Delta 8, 11, 14, 17), Sn1-Lpc (20:4) [extracellular] | several | - | - | -
Exchange of 1-Eicosapentenoylglycerophosphocholine (Delta 5, 8, 11, 14, 17), Sn1-Lpc (20:5) | 1-Eicosapentenoylglycerophosphocholine (Delta 5, 8, 11, 14, 17), Sn1-Lpc (20:5) [extracellular] => 1-Eicosapentenoylglycerophosphocholine (Delta 5, 8, 11, 14, 17), Sn1-Lpc (20:5) [boundary] | several | - | - | -
Exchange of 1-Eicosapentenoylglycerophosphocholine (Delta 5, 8, 11, 14, 17), Sn1-Lpc (20:5) (reversible) | 1-Eicosapentenoylglycerophosphocholine (Delta 5, 8, 11, 14, 17), Sn1-Lpc (20:5) [boundary] => 1-Eicosapentenoylglycerophosphocholine (Delta 5, 8, 11, 14, 17), Sn1-Lpc (20:5) [extracellular] | several | - | - | -
Exchange of 1-Docosatetraenoylglycerophosphocholine (Delta 7, 10, 13, 16), Sn1-Lpc (22:4) | 1-Docosatetraenoylglycerophosphocholine (Delta 7, 10, 13, 16), Sn1-Lpc (22:4) [extracellular] => 1-Docosatetraenoylglycerophosphocholine (Delta 7, 10, 13, 16), Sn1-Lpc (22:4) [boundary] | several | - | - | -
Exchange of 1-Docosatetraenoylglycerophosphocholine (Delta 7, 10, 13, 16), Sn1-Lpc (22:4) (reversible) | 1-Docosatetraenoylglycerophosphocholine (Delta 7, 10, 13, 16), Sn1-Lpc (22:4) [boundary] => 1-Docosatetraenoylglycerophosphocholine (Delta 7, 10, 13, 16), Sn1-Lpc (22:4) [extracellular] | several | - | - | -
Exchange of 1-Docosapentenoylglycerophosphocholine (Delta 7, 10, 13, 16, 19), Sn1-Lpc (22:5)-W3 | 1-Docosapentenoylglycerophosphocholine (Delta 7, 10, 13, 16, 19), Sn1-Lpc (22:5)-W3 [extracellular] => 1-Docosapentenoylglycerophosphocholine (Delta 7, 10, 13, 16, 19), Sn1-Lpc (22:5)-W3 [boundary] | several | - | - | -
Exchange of 1-Docosapentenoylglycerophosphocholine (Delta 7, 10, 13, 16, 19), Sn1-Lpc (22:5)-W3 (reversible) | 1-Docosapentenoylglycerophosphocholine (Delta 7, 10, 13, 16, 19), Sn1-Lpc (22:5)-W3 [boundary] => 1-Docosapentenoylglycerophosphocholine (Delta 7, 10, 13, 16, 19), Sn1-Lpc (22:5)-W3 [extracellular] | several | - | - | -
Exchange of 1-Docosapentenoylglycerophosphocholine (Delta 4, 7, 10, 13, 16), Sn1-Lpc (22:5)-W6 | 1-Docosapentenoylglycerophosphocholine (Delta 4, 7, 10, 13, 16), Sn1-Lpc (22:5)-W6 [extracellular] => 1-Docosapentenoylglycerophosphocholine (Delta 4, 7, 10, 13, 16), Sn1-Lpc (22:5)-W6 [boundary] | several | - | - | -
Exchange of 1-Docosapentenoylglycerophosphocholine (Delta 4, 7, 10, 13, 16), Sn1-Lpc (22:5)-W6 (reversible) | 1-Docosapentenoylglycerophosphocholine (Delta 4, 7, 10, 13, 16), Sn1-Lpc (22:5)-W6 [boundary] => 1-Docosapentenoylglycerophosphocholine (Delta 4, 7, 10, 13, 16), Sn1-Lpc (22:5)-W6 [extracellular] | several | - | - | -
Exchange of 1-Docosahexenoylglycerophosphocholine (Delta 4, 7, 10, 13, 16, 19), Sn1-Lpc (22:6) | 1-Docosahexenoylglycerophosphocholine (Delta 4, 7, 10, 13, 16, 19), Sn1-Lpc (22:6) [extracellular] => 1-Docosahexenoylglycerophosphocholine (Delta 4, 7, 10, 13, 16, 19), Sn1-Lpc (22:6) [boundary] | several | - | - | -
Exchange of 1-Docosahexenoylglycerophosphocholine (Delta 4, 7, 10, 13, 16, 19), Sn1-Lpc (22:6) (reversible) | 1-Docosahexenoylglycerophosphocholine (Delta 4, 7, 10, 13, 16, 19), Sn1-Lpc (22:6) [boundary] => 1-Docosahexenoylglycerophosphocholine (Delta 4, 7, 10, 13, 16, 19), Sn1-Lpc (22:6) [extracellular] | several | - | - | -
Exchange of 1-Lignocericylglycerophosphocholine (24:0), Lysopc A C24 | 1-Lignocericylglycerophosphocholine (24:0), Lysopc A C24 [extracellular] => 1-Lignocericylglycerophosphocholine (24:0), Lysopc A C24 [boundary] | several | - | - | -
Exchange of 1-Lignocericylglycerophosphocholine (24:0), Lysopc A C24 (reversible) | 1-Lignocericylglycerophosphocholine (24:0), Lysopc A C24 [boundary] => 1-Lignocericylglycerophosphocholine (24:0), Lysopc A C24 [extracellular] | several | - | - | -
Exchange of 1-Oleoylglycerophosphocholine (Delta 9) | 1-Oleoylglycerophosphocholine (Delta 9) [extracellular] => 1-Oleoylglycerophosphocholine (Delta 9) [boundary] | several | - | - | -
Exchange of 1-Oleoylglycerophosphocholine (Delta 9) (reversible) | 1-Oleoylglycerophosphocholine (Delta 9) [boundary] => 1-Oleoylglycerophosphocholine (Delta 9) [extracellular] | several | - | - | -
Exchange of 1-Palmitoylglycerophosphocholine | 1-Palmitoylglycerophosphocholine [extracellular] => 1-Palmitoylglycerophosphocholine [boundary] | several | - | - | -
Exchange of 1-Palmitoylglycerophosphocholine (reversible) | 1-Palmitoylglycerophosphocholine [boundary] => 1-Palmitoylglycerophosphocholine [extracellular] | several | - | - | -
Exchange of 1-Palmitoleoylglycerophosphocholine (Delta 9) | 1-Palmitoleoylglycerophosphocholine (Delta 9) [extracellular] => 1-Palmitoleoylglycerophosphocholine (Delta 9) [boundary] | several | - | - | -
Exchange of 1-Palmitoleoylglycerophosphocholine (Delta 9) (reversible) | 1-Palmitoleoylglycerophosphocholine (Delta 9) [boundary] => 1-Palmitoleoylglycerophosphocholine (Delta 9) [extracellular] | several | - | - | -
Exchange of 1-Stearoylglycerophosphocholine | 1-Stearoylglycerophosphocholine [extracellular] => 1-Stearoylglycerophosphocholine [boundary] | several | - | - | -
Exchange of 1-Stearoylglycerophosphocholine (reversible) | 1-Stearoylglycerophosphocholine [boundary] => 1-Stearoylglycerophosphocholine [extracellular] | several | - | - | -
Exchange of Erythro-5-Hydroxy-L-Lysinium | L-hydroxylysine [extracellular] => L-hydroxylysine [boundary] | several | - | - | -
Exchange of Erythro-5-Hydroxy-L-Lysinium (reversible) | L-hydroxylysine [boundary] => L-hydroxylysine [extracellular] | several | - | - | -
Exchange of 1-Didecanoylglycerophosphoethanolamine (C12:0 Pe) | 1-Didecanoylglycerophosphoethanolamine (C12:0 Pe) [extracellular] => 1-Didecanoylglycerophosphoethanolamine (C12:0 Pe) [boundary] | several | - | - | -
Exchange of 1-Didecanoylglycerophosphoethanolamine (C12:0 Pe) (reversible) | 1-Didecanoylglycerophosphoethanolamine (C12:0 Pe) [boundary] => 1-Didecanoylglycerophosphoethanolamine (C12:0 Pe) [extracellular] | several | - | - | -
Exchange of 1-Tridecanoylglycerophosphoethanolamine (C13:0 Pe) | 1-Tridecanoylglycerophosphoethanolamine (C13:0 Pe) [extracellular] => 1-Tridecanoylglycerophosphoethanolamine (C13:0 Pe) [boundary] | several | - | - | -
Exchange of 1-Tridecanoylglycerophosphoethanolamine (C13:0 Pe) (reversible) | 1-Tridecanoylglycerophosphoethanolamine (C13:0 Pe) [boundary] => 1-Tridecanoylglycerophosphoethanolamine (C13:0 Pe) [extracellular] | several | - | - | -
Exchange of 1-Myristoylglycerophosphoethanolamine (C14:0 Pe) | 1-Myristoylglycerophosphoethanolamine (C14:0 Pe) [extracellular] => 1-Myristoylglycerophosphoethanolamine (C14:0 Pe) [boundary] | several | - | - | -
Exchange of 1-Myristoylglycerophosphoethanolamine (C14:0 Pe) (reversible) | 1-Myristoylglycerophosphoethanolamine (C14:0 Pe) [boundary] => 1-Myristoylglycerophosphoethanolamine (C14:0 Pe) [extracellular] | several | - | - | -
Exchange of 1-Pentadecanoylglycerophosphoethanolamine (C15:0 Pe) | 1-Pentadecanoylglycerophosphoethanolamine (C15:0 Pe) [extracellular] => 1-Pentadecanoylglycerophosphoethanolamine (C15:0 Pe) [boundary] | several | - | - | -
Exchange of 1-Pentadecanoylglycerophosphoethanolamine (C15:0 Pe) (reversible) | 1-Pentadecanoylglycerophosphoethanolamine (C15:0 Pe) [boundary] => 1-Pentadecanoylglycerophosphoethanolamine (C15:0 Pe) [extracellular] | several | - | - | -
Exchange of 1-Hexadecenoylglycerophosphoethanolamine (C16:1 Pe, Delta 9) | 1-Hexadecenoylglycerophosphoethanolamine (C16:1 Pe, Delta 9) [extracellular] => 1-Hexadecenoylglycerophosphoethanolamine (C16:1 Pe, Delta 9) [boundary] | several | - | - | -
Exchange of 1-Hexadecenoylglycerophosphoethanolamine (C16:1 Pe, Delta 9) (reversible) | 1-Hexadecenoylglycerophosphoethanolamine (C16:1 Pe, Delta 9) [boundary] => 1-Hexadecenoylglycerophosphoethanolamine (C16:1 Pe, Delta 9) [extracellular] | several | - | - | -
Exchange of 1-Heptadecanoylglycerophosphoethanolamine (C17:0 Pe) | 1-Heptadecanoylglycerophosphoethanolamine (C17:0 Pe) [extracellular] => 1-Heptadecanoylglycerophosphoethanolamine (C17:0 Pe) [boundary] | several | - | - | -
Exchange of 1-Heptadecanoylglycerophosphoethanolamine (C17:0 Pe) (reversible) | 1-Heptadecanoylglycerophosphoethanolamine (C17:0 Pe) [boundary] => 1-Heptadecanoylglycerophosphoethanolamine (C17:0 Pe) [extracellular] | several | - | - | -
Exchange of 1-Eicosatrienoylglycerophosphoethanolamine (Delta 11, 14, 17), Lpe (20:3) | 1-Eicosatrienoylglycerophosphoethanolamine (Delta 11, 14, 17), Lpe (20:3) [extracellular] => 1-Eicosatrienoylglycerophosphoethanolamine (Delta 11, 14, 17), Lpe (20:3) [boundary] | several | - | - | -
Exchange of 1-Eicosatrienoylglycerophosphoethanolamine (Delta 11, 14, 17), Lpe (20:3) (reversible) | 1-Eicosatrienoylglycerophosphoethanolamine (Delta 11, 14, 17), Lpe (20:3) [boundary] => 1-Eicosatrienoylglycerophosphoethanolamine (Delta 11, 14, 17), Lpe (20:3) [extracellular] | several | - | - | -
Exchange of 1-Docosahexenoylglyceroethanolamine (Delta 4, 7, 10, 13, 16, 19), Lpe (22:6) | 1-Docosahexenoylglyceroethanolamine (Delta 4, 7, 10, 13, 16, 19), Lpe (22:6) [extracellular] => 1-Docosahexenoylglyceroethanolamine (Delta 4, 7, 10, 13, 16, 19), Lpe (22:6) [boundary] | several | - | - | -
Exchange of 1-Docosahexenoylglyceroethanolamine (Delta 4, 7, 10, 13, 16, 19), Lpe (22:6) (reversible) | 1-Docosahexenoylglyceroethanolamine (Delta 4, 7, 10, 13, 16, 19), Lpe (22:6) [boundary] => 1-Docosahexenoylglyceroethanolamine (Delta 4, 7, 10, 13, 16, 19), Lpe (22:6) [extracellular] | several | - | - | -
Exchange of 2-Linoleoylglycerophosphoethanolamine | 2-Linoleoylglycerophosphoethanolamine [extracellular] => 2-Linoleoylglycerophosphoethanolamine [boundary] | several | - | - | -
Exchange of 2-Linoleoylglycerophosphoethanolamine (reversible) | 2-Linoleoylglycerophosphoethanolamine [boundary] => 2-Linoleoylglycerophosphoethanolamine [extracellular] | several | - | - | -
Exchange of 1-Arachidonoyl-Sn-Glycero-3-Phosphoethanolamine | 1-Arachidonoyl-Sn-Glycero-3-Phosphoethanolamine [extracellular] => 1-Arachidonoyl-Sn-Glycero-3-Phosphoethanolamine [boundary] | several | - | - | -
Exchange of 1-Arachidonoyl-Sn-Glycero-3-Phosphoethanolamine (reversible) | 1-Arachidonoyl-Sn-Glycero-3-Phosphoethanolamine [boundary] => 1-Arachidonoyl-Sn-Glycero-3-Phosphoethanolamine [extracellular] | several | - | - | -
Exchange of 1-Dihomo-Linolenoylglycerophosphoethanolamine (20:3, Delta 8, 11, 14) | 1-Dihomo-Linolenoylglycerophosphoethanolamine (20:3, Delta 8, 11, 14) [extracellular] => 1-Dihomo-Linolenoylglycerophosphoethanolamine (20:3, Delta 8, 11, 14) [boundary] | several | - | - | -
Exchange of 1-Dihomo-Linolenoylglycerophosphoethanolamine (20:3, Delta 8, 11, 14) (reversible) | 1-Dihomo-Linolenoylglycerophosphoethanolamine (20:3, Delta 8, 11, 14) [boundary] => 1-Dihomo-Linolenoylglycerophosphoethanolamine (20:3, Delta 8, 11, 14) [extracellular] | several | - | - | -
Exchange of 1-Linoleoylglycerophosphoethanolamine (Delta 9, 12) | 1-Linoleoylglycerophosphoethanolamine (Delta 9,12) [extracellular] => 1-Linoleoylglycerophosphoethanolamine (Delta 9,12) [boundary] | several | - | - | -
Exchange of 1-Linoleoylglycerophosphoethanolamine (Delta 9, 12) (reversible) | 1-Linoleoylglycerophosphoethanolamine (Delta 9,12) [boundary] => 1-Linoleoylglycerophosphoethanolamine (Delta 9,12) [extracellular] | several | - | - | -
Exchange of 1-Oleoylglycerophosphoethanolamine (Delta 9) | 1-Oleoylglycerophosphoethanolamine (Delta 9) [extracellular] => 1-Oleoylglycerophosphoethanolamine (Delta 9) [boundary] | several | - | - | -
Exchange of 1-Oleoylglycerophosphoethanolamine (Delta 9) (reversible) | 1-Oleoylglycerophosphoethanolamine (Delta 9) [boundary] => 1-Oleoylglycerophosphoethanolamine (Delta 9) [extracellular] | several | - | - | -
Exchange of 1-Palmitoylglycerophosphoethanolamine | 1-Palmitoylglycerophosphoethanolamine [extracellular] => 1-Palmitoylglycerophosphoethanolamine [boundary] | several | - | - | -
Exchange of 1-Palmitoylglycerophosphoethanolamine (reversible) | 1-Palmitoylglycerophosphoethanolamine [boundary] => 1-Palmitoylglycerophosphoethanolamine [extracellular] | several | - | - | -
Exchange of 1-Stearoylglycerophosphoethanolamine | 1-Stearoylglycerophosphoethanolamine [extracellular] => 1-Stearoylglycerophosphoethanolamine [boundary] | several | - | - | -
Exchange of 1-Stearoylglycerophosphoethanolamine (reversible) | 1-Stearoylglycerophosphoethanolamine [boundary] => 1-Stearoylglycerophosphoethanolamine [extracellular] | several | - | - | -
Exchange of Sphingomyelin (D18:0/24:1) | Sm (D18:0/24:1), Sphingomyelin [extracellular] => Sm (D18:0/24:1), Sphingomyelin [boundary] | several | - | - | -
Exchange of Sphingomyelin (D18:0/24:1) (reversible) | Sm (D18:0/24:1), Sphingomyelin [boundary] => Sm (D18:0/24:1), Sphingomyelin [extracellular] | several | - | - | -
Exchange of Sphingomyelin (D18:1/14:0) | Sm (D18:1/14:0), Sphingomyelin [extracellular] => Sm (D18:1/14:0), Sphingomyelin [boundary] | several | - | - | -
Exchange of Sphingomyelin (D18:1/14:0) (reversible) | Sm (D18:1/14:0), Sphingomyelin [boundary] => Sm (D18:1/14:0), Sphingomyelin [extracellular] | several | - | - | -
Exchange of Sphingomyelin (D18:1/15:0) | Sm (D18:1/15:0), Sphingomyelin [extracellular] => Sm (D18:1/15:0), Sphingomyelin [boundary] | several | - | - | -
Exchange of Sphingomyelin (D18:1/15:0) (reversible) | Sm (D18:1/15:0), Sphingomyelin [boundary] => Sm (D18:1/15:0), Sphingomyelin [extracellular] | several | - | - | -
Exchange of Sphingomyelin (D18:1/16:0) | Sm (D18:1/16:0), Sphingomyelin [extracellular] => Sm (D18:1/16:0), Sphingomyelin [boundary] | several | - | - | -
Exchange of Sphingomyelin (D18:1/16:0) (reversible) | Sm (D18:1/16:0), Sphingomyelin [boundary] => Sm (D18:1/16:0), Sphingomyelin [extracellular] | several | - | - | -
Exchange of Sphingomyelin (D18:1/16:1) | Sm (D18:1/16:1), Sphingomyelin [extracellular] => Sm (D18:1/16:1), Sphingomyelin [boundary] | several | - | - | -
Exchange of Sphingomyelin (D18:1/16:1) (reversible) | Sm (D18:1/16:1), Sphingomyelin [boundary] => Sm (D18:1/16:1), Sphingomyelin [extracellular] | several | - | - | -
Exchange of Sphingomyelin (D18:1/17:0) | Sm (D18:1/17:0), Sphingomyelin [extracellular] => Sm (D18:1/17:0), Sphingomyelin [boundary] | several | - | - | -
Exchange of Sphingomyelin (D18:1/17:0) (reversible) | Sm (D18:1/17:0), Sphingomyelin [boundary] => Sm (D18:1/17:0), Sphingomyelin [extracellular] | several | - | - | -
Exchange of Sphingomyelin (D18:1/18:0) | Sm (D18:1/18:0), Sphingomyelin [extracellular] => Sm (D18:1/18:0), Sphingomyelin [boundary] | several | - | - | -
Exchange of Sphingomyelin (D18:1/18:0) (reversible) | Sm (D18:1/18:0), Sphingomyelin [boundary] => Sm (D18:1/18:0), Sphingomyelin [extracellular] | several | - | - | -
Exchange of Sphingomyelin (D18:1/18:1) | Sm (D18:1/18:1), Sphingomyelin [extracellular] => Sm (D18:1/18:1), Sphingomyelin [boundary] | several | - | - | -
Exchange of Sphingomyelin (D18:1/18:1) (reversible) | Sm (D18:1/18:1), Sphingomyelin [boundary] => Sm (D18:1/18:1), Sphingomyelin [extracellular] | several | - | - | -
Exchange of Sphingomyelin (D18:1/20:0) | Sm (D18:1/20:0), Sphingomyelin [extracellular] => Sm (D18:1/20:0), Sphingomyelin [boundary] | several | - | - | -
Exchange of Sphingomyelin (D18:1/20:0) (reversible) | Sm (D18:1/20:0), Sphingomyelin [boundary] => Sm (D18:1/20:0), Sphingomyelin [extracellular] | several | - | - | -
Exchange of Sphingomyelin (D18:1/20:1) | Sm (D18:1/20:1), Sphingomyelin [extracellular] => Sm (D18:1/20:1), Sphingomyelin [boundary] | several | - | - | -
Exchange of Sphingomyelin (D18:1/20:1) (reversible) | Sm (D18:1/20:1), Sphingomyelin [boundary] => Sm (D18:1/20:1), Sphingomyelin [extracellular] | several | - | - | -
Exchange of Sphingomyelin (D18:1/21:0) | Sm (D18:1/21:0), Sphingomyelin [extracellular] => Sm (D18:1/21:0), Sphingomyelin [boundary] | several | - | - | -
Exchange of Sphingomyelin (D18:1/21:0) (reversible) | Sm (D18:1/21:0), Sphingomyelin [boundary] => Sm (D18:1/21:0), Sphingomyelin [extracellular] | several | - | - | -
Exchange of Sphingomyelin (D18:1/22:0) | Sm (D18:1/22:0), Sphingomyelin [extracellular] => Sm (D18:1/22:0), Sphingomyelin [boundary] | several | - | - | -
Exchange of Sphingomyelin (D18:1/22:0) (reversible) | Sm (D18:1/22:0), Sphingomyelin [boundary] => Sm (D18:1/22:0), Sphingomyelin [extracellular] | several | - | - | -
Exchange of Sphingomyelin (D18:1/22:1) | Sm (D18:1/22:1), Sphingomyelin [extracellular] => Sm (D18:1/22:1), Sphingomyelin [boundary] | several | - | - | -
Exchange of Sphingomyelin (D18:1/22:1) (reversible) | Sm (D18:1/22:1), Sphingomyelin [boundary] => Sm (D18:1/22:1), Sphingomyelin [extracellular] | several | - | - | -
Exchange of Sphingomyelin (D18:1/23:0) | Sm (D18:1/23:0), Sphingomyelin [extracellular] => Sm (D18:1/23:0), Sphingomyelin [boundary] | several | - | - | -
Exchange of Sphingomyelin (D18:1/23:0) (reversible) | Sm (D18:1/23:0), Sphingomyelin [boundary] => Sm (D18:1/23:0), Sphingomyelin [extracellular] | several | - | - | -
Exchange of Sphingomyelin (D18:0/24:0) | Sm (D18:0/24:0), Sphingomyelin [extracellular] => Sm (D18:0/24:0), Sphingomyelin [boundary] | several | - | - | -
Exchange of Sphingomyelin (D18:0/24:0) (reversible) | Sm (D18:0/24:0), Sphingomyelin [boundary] => Sm (D18:0/24:0), Sphingomyelin [extracellular] | several | - | - | -
Exchange of Sphingomyelin (D18:0/25:0) | Sm (D18:0/25:0), Sphingomyelin [extracellular] => Sm (D18:0/25:0), Sphingomyelin [boundary] | several | - | - | -
Exchange of Sphingomyelin (D18:0/25:0) (reversible) | Sm (D18:0/25:0), Sphingomyelin [boundary] => Sm (D18:0/25:0), Sphingomyelin [extracellular] | several | - | - | -
Exchange of 1-Vaccenoyl-Cholesterol, Cholesterol-Ester (18:1, Delta 11) | 1-Vaccenoyl-Cholesterol, Cholesterol-Ester (18:1, Delta 11) [extracellular] => 1-Vaccenoyl-Cholesterol, Cholesterol-Ester (18:1, Delta 11) [boundary] | several | - | - | -
Exchange of 1-Vaccenoyl-Cholesterol, Cholesterol-Ester (18:1, Delta 11) (reversible) | 1-Vaccenoyl-Cholesterol, Cholesterol-Ester (18:1, Delta 11) [boundary] => 1-Vaccenoyl-Cholesterol, Cholesterol-Ester (18:1, Delta 11) [extracellular] | several | - | - | -
Exchange of 1-Linoleoyl-Cholesterol, Cholesterol-Ester (18:2, Delta 9, 12) | 1-Linoleoyl-Cholesterol, Cholesterol-Ester (18:2, Delta 9, 12) [extracellular] => 1-Linoleoyl-Cholesterol, Cholesterol-Ester (18:2, Delta 9, 12) [boundary] | several | - | - | -
Exchange of 1-Linoleoyl-Cholesterol, Cholesterol-Ester (18:2, Delta 9, 12) (reversible) | 1-Linoleoyl-Cholesterol, Cholesterol-Ester (18:2, Delta 9, 12) [boundary] => 1-Linoleoyl-Cholesterol, Cholesterol-Ester (18:2, Delta 9, 12) [extracellular] | several | - | - | -
Exchange of 1-Gamma-Linolenoyl-Cholesterol, Cholesterol-Ester (18:3, Delta 6, 9, 12) | 1-Gamma-Linolenoyl-Cholesterol, Cholesterol-Ester (18:3, Delta 6, 9, 12) [extracellular] => 1-Gamma-Linolenoyl-Cholesterol, Cholesterol-Ester (18:3, Delta 6, 9, 12) [boundary] | several | - | - | -
Exchange of 1-Gamma-Linolenoyl-Cholesterol, Cholesterol-Ester (18:3, Delta 6, 9, 12) (reversible) | 1-Gamma-Linolenoyl-Cholesterol, Cholesterol-Ester (18:3, Delta 6, 9, 12) [boundary] => 1-Gamma-Linolenoyl-Cholesterol, Cholesterol-Ester (18:3, Delta 6, 9, 12) [extracellular] | several | - | - | -
Exchange of Cholesteryl Arachidonate, Cholesterol-Ester (20:4, Delta 5, 8, 11, 14) | Cholesteryl Arachidonate, Cholesterol-Ester (20:4, Delta 5,8,11,14) [extracellular] => Cholesteryl Arachidonate, Cholesterol-Ester (20:4, Delta 5,8,11,14) [boundary] | several | - | - | -
Exchange of Cholesteryl Arachidonate, Cholesterol-Ester (20:4, Delta 5, 8, 11, 14) (reversible) | Cholesteryl Arachidonate, Cholesterol-Ester (20:4, Delta 5,8,11,14) [boundary] => Cholesteryl Arachidonate, Cholesterol-Ester (20:4, Delta 5,8,11,14) [extracellular] | several | - | - | -
Exchange of 1-Timnodnoyl-Cholesterol, Cholesterol-Ester (20:5, Delta 5, 8, 11, 14, 17) | 1-Timnodnoyl-Cholesterol, Cholesterol-Ester (20:5, Delta 5,8,11,14,17) [extracellular] => 1-Timnodnoyl-Cholesterol, Cholesterol-Ester (20:5, Delta 5,8,11,14,17) [boundary] | several | - | - | -
Exchange of 1-Timnodnoyl-Cholesterol, Cholesterol-Ester (20:5, Delta 5, 8, 11, 14, 17) (reversible) | 1-Timnodnoyl-Cholesterol, Cholesterol-Ester (20:5, Delta 5,8,11,14,17) [boundary] => 1-Timnodnoyl-Cholesterol, Cholesterol-Ester (20:5, Delta 5,8,11,14,17) [extracellular] | several | - | - | -
Exchange of Cholesteryl Docosahexanoate, Cholesterol-Ester (22:6, Delta 4, 7, 10, 13, 16, 19) | Cholesteryl Docosahexanoate, Cholesterol-Ester (22:6, Delta 4,7,10,13,16,19) [extracellular] => Cholesteryl Docosahexanoate, Cholesterol-Ester (22:6, Delta 4,7,10,13,16,19) [boundary] | several | - | - | -
Exchange of Cholesteryl Docosahexanoate, Cholesterol-Ester (22:6, Delta 4, 7, 10, 13, 16, 19) (reversible) | Cholesteryl Docosahexanoate, Cholesterol-Ester (22:6, Delta 4,7,10,13,16,19) [boundary] => Cholesteryl Docosahexanoate, Cholesterol-Ester (22:6, Delta 4,7,10,13,16,19) [extracellular] | several | - | - | -
Exchange of 11-Cis-Eicosenoate | cis-gondoic acid [extracellular] => cis-gondoic acid [boundary] | several | - | - | -
Exchange of 11-Cis-Eicosenoate (reversible) | cis-gondoic acid [boundary] => cis-gondoic acid [extracellular] | several | - | - | -
Exchange of Laurate | lauric acid [extracellular] => lauric acid [boundary] | several | - | - | -
Exchange of Laurate (reversible) | lauric acid [boundary] => lauric acid [extracellular] | several | - | - | -
Exchange of Tetradecenoate (N-C14:1) | (9E)-tetradecenoic acid [extracellular] => (9E)-tetradecenoic acid [boundary] | several | - | - | -
Exchange of Tetradecenoate (N-C14:1) (reversible) | (9E)-tetradecenoic acid [boundary] => (9E)-tetradecenoic acid [extracellular] | several | - | - | -
Exchange of Hippurate (Benzoylglycinate) | hippurate [extracellular] => hippurate [boundary] | several | - | - | -
Exchange of Hippurate (Benzoylglycinate)  (reversible) | hippurate [boundary] => hippurate [extracellular] | several | - | - | -
Exchange of Sphingomyelin | SM pool [extracellular] => SM pool [boundary] | several | - | - | -
Exchange of Sphingomyelin (reversible) | SM pool [boundary] => SM pool [extracellular] | several | - | - | -
Exchange of N-Acetylgalactosamine | N-acetylgalactosamine [extracellular] => N-acetylgalactosamine [boundary] | several | - | - | -
Exchange of N-Acetylgalactosamine  (reversible) | N-acetylgalactosamine [boundary] => N-acetylgalactosamine [extracellular] | several | - | - | -
Exchange of N-Acetylneuraminate | N-acetylneuraminate [extracellular] => N-acetylneuraminate [boundary] | several | - | - | -
Exchange of N-Acetylneuraminate  (reversible) | N-acetylneuraminate [boundary] => N-acetylneuraminate [extracellular] | several | - | - | -
Exchange of Phosphorylase-Limit Dextrin | glycogenin G4G4 [extracellular] => glycogenin G4G4 [boundary] | several | - | - | -
Exchange of Phosphorylase-Limit Dextrin (reversible) | glycogenin G4G4 [boundary] => glycogenin G4G4 [extracellular] | several | - | - | -
Exchange of 3Alpha, 7Alpha-Dihydroxy-5Beta-Cholestanate | 3alpha,7alpha-dihydroxy-5beta-cholestanate [extracellular] => 3alpha,7alpha-dihydroxy-5beta-cholestanate [boundary] | several | - | - | -
Exchange of 3Alpha, 7Alpha-Dihydroxy-5Beta-Cholestanate (reversible) | 3alpha,7alpha-dihydroxy-5beta-cholestanate [boundary] => 3alpha,7alpha-dihydroxy-5beta-cholestanate [extracellular] | several | - | - | -
Exchange of 3Alpha, 7Alpha, 12Alpha-Trihydroxy-5Beta-Cholestanoate | 3alpha,7alpha,12alpha-trihydroxy-5beta-cholestanate [extracellular] => 3alpha,7alpha,12alpha-trihydroxy-5beta-cholestanate [boundary] | several | - | - | -
Exchange of 3Alpha, 7Alpha, 12Alpha-Trihydroxy-5Beta-Cholestanoate (reversible) | 3alpha,7alpha,12alpha-trihydroxy-5beta-cholestanate [boundary] => 3alpha,7alpha,12alpha-trihydroxy-5beta-cholestanate [extracellular] | several | - | - | -
Exchange of 5Beta-Cholestane-3Alpha, 7Alpha, 26-Triol | 5beta-cholestane-3alpha,7alpha,26-triol [extracellular] => 5beta-cholestane-3alpha,7alpha,26-triol [boundary] | several | - | - | -
Exchange of 5Beta-Cholestane-3Alpha, 7Alpha, 26-Triol (reversible) | 5beta-cholestane-3alpha,7alpha,26-triol [boundary] => 5beta-cholestane-3alpha,7alpha,26-triol [extracellular] | several | - | - | -
Exchange of 7Alpha-Hydroxycholest-4-En-3-One | 7alpha-hydroxycholest-4-en-3-one [extracellular] => 7alpha-hydroxycholest-4-en-3-one [boundary] | several | - | - | -
Exchange of 7Alpha-Hydroxycholest-4-En-3-One (reversible) | 7alpha-hydroxycholest-4-en-3-one [boundary] => 7alpha-hydroxycholest-4-en-3-one [extracellular] | several | - | - | -
Exchange of 7Alpha, 12Alpha-Dihydroxycholest-4-En-3-One | 7alpha,12alpha-dihydroxycholest-4-en-3-one [extracellular] => 7alpha,12alpha-dihydroxycholest-4-en-3-one [boundary] | several | - | - | -
Exchange of 7Alpha, 12Alpha-Dihydroxycholest-4-En-3-One (reversible) | 7alpha,12alpha-dihydroxycholest-4-en-3-one [boundary] => 7alpha,12alpha-dihydroxycholest-4-en-3-one [extracellular] | several | - | - | -
Exchange of 7-Ketolithocholate | 7-Ketolithocholate [extracellular] => 7-Ketolithocholate [boundary] | several | - | - | -
Exchange of 7-Ketolithocholate (reversible) | 7-Ketolithocholate [boundary] => 7-Ketolithocholate [extracellular] | several | - | - | -
Exchange of 2-Oxobutanoate | 2-oxobutyrate [extracellular] => 2-oxobutyrate [boundary] | several | - | - | -
Exchange of 2-Oxobutanoate (reversible) | 2-oxobutyrate [boundary] => 2-oxobutyrate [extracellular] | several | - | - | -
Exchange of 1, 4-Butanediammonium | putrescine [extracellular] => putrescine [boundary] | several | - | - | -
Exchange of 1, 4-Butanediammonium (reversible) | putrescine [boundary] => putrescine [extracellular] | several | - | - | -
Exchange of Phenylpyruvate | phenylpyruvate [extracellular] => phenylpyruvate [boundary] | several | - | - | -
Exchange of Phenylpyruvate (reversible) | phenylpyruvate [boundary] => phenylpyruvate [extracellular] | several | - | - | -
Exchange of Tyramine | tyramine [extracellular] => tyramine [boundary] | several | - | - | -
Exchange of Tyramine (reversible) | tyramine [boundary] => tyramine [extracellular] | several | - | - | -
Exchange of Succinic Semialdehyde | succinate semialdehyde [extracellular] => succinate semialdehyde [boundary] | several | - | - | -
Exchange of Succinic Semialdehyde (reversible) | succinate semialdehyde [boundary] => succinate semialdehyde [extracellular] | several | - | - | -
Exchange of 18R-Hydroxy-5Z,8Z,11Z,14Z,16E-Eicosapentaenoic Acid | (18R)-HEPE [extracellular] => (18R)-HEPE [boundary] | several | - | - | -
Exchange of 18R-Hydroxy-5Z,8Z,11Z,14Z,16E-Eicosapentaenoic Acid (reversible) | (18R)-HEPE [boundary] => (18R)-HEPE [extracellular] | several | - | - | -
Exchange of (+-)-5-Hydroxy-6E,8Z,11Z,14Z,17Z-Eicosapentaenoic Acid | 5(S)-HEPE [extracellular] => 5(S)-HEPE [boundary] | several | - | - | -
Exchange of (+-)-5-Hydroxy-6E,8Z,11Z,14Z,17Z-Eicosapentaenoic Acid (reversible) | 5(S)-HEPE [boundary] => 5(S)-HEPE [extracellular] | several | - | - | -
Exchange of 5,15-Dihydroxyeicosatetraenoic Acid | 5,15-DiHETE [extracellular] => 5,15-DiHETE [boundary] | several | - | - | -
Exchange of 5,15-Dihydroxyeicosatetraenoic Acid (reversible) | 5,15-DiHETE [boundary] => 5,15-DiHETE [extracellular] | several | - | - | -